One subsystem of E. coli iJR904 (bioasp/meneco-pp), a genome-scale metabolic model of an organism or community that the file does not name: 11 reactions.
The model file names no subsystems; reactions are grouped by the subsystem or pathway that their identifiers have in BiGG, VMH, KEGG or MetaCyc, so a group may be only a fragment of its pathway.

1. Acetolactate synthase, EC 2.2.1.6
   H+ + 2 Pyruvate => CO2 + (S)-2-Acetolactate  (cytosol)

2. Ketol-acid reductoisomerase (2,3-dihydroxy-3-methylbutanoate), EC 1.1.1.383, 1.1.1.86
   (R)-2,3-Dihydroxy-3-methylbutanoate + NADP+ <=> H+ + NADPH + (S)-2-Acetolactate  (cytosol)

3. Dihydroxy-acid dehydratase (2,3-dihydroxy-3-methylbutanoate), EC 4.2.1.9
   (R)-2,3-Dihydroxy-3-methylbutanoate => H2O + 3-Methyl-2-oxobutanoate  (cytosol)

4. 2-isopropylmalate synthase, EC 2.3.3.13
   3-Methyl-2-oxobutanoate + Acetyl-CoA + H2O => H+ + 3-Carboxy-3-hydroxy-4-methylpentanoate + CoA  (cytosol)

5. 2-isopropylmalate hydratase, EC 4.2.1.33
   2-Isopropylmaleate + H2O <=> 3-Carboxy-3-hydroxy-4-methylpentanoate  (cytosol)

6. Valine transaminase, EC 2.6.1.42, 2.6.1.6
   2-Oxoglutarate + val-L <=> glu-L + 3-Methyl-2-oxobutanoate  (cytosol)

7. Isoleucine transaminase, EC 2.6.1.42
   2-Oxoglutarate + ile-L <=> glu-L + (S)-3-Methyl-2-oxopentanoate  (cytosol)

8. Dihydroxy-acid dehydratase (2,3-dihydroxy-3-methylpentanoate), EC 4.2.1.9
   (R)-2,3-Dihydroxy-3-methylpentanoate => H2O + (S)-3-Methyl-2-oxopentanoate  (cytosol)

9. 3-isopropylmalate dehydratase, EC 4.2.1.33
   3-Carboxy-2-hydroxy-4-methylpentanoate <=> 2-Isopropylmaleate + H2O  (cytosol)

10. L-threonine deaminase, EC 4.3.1.19
   thr-L => Ammonium + 2-Oxobutanoate  (cytosol)

11. 2-aceto-2-hydroxybutanoate synthase, EC 2.2.1.6
   2-Oxobutanoate + H+ + Pyruvate => CO2 + (S)-2-Aceto-2-hydroxybutanoate  (cytosol)

Subsystem: Valine, leucine, and isoleucine metabolism